AGORA2 Dorea formicigenerans 4 6 53AFAA: Miscellaneous
Organism: Dorea formicigenerans 4 6 53AFAA
14 reactions and 16 genes.

- alpha-Amino acid + H2O + NADP+ <=> 2-Oxocarboxylate + NADPH + Ammonium in the cytosol. alpha-amino acid:NADP+ oxidoreductase (deaminating), encoded by WP_005338166.1.
- Amide + H2O <=> R total + Ammonium in the cytosol. Amide hydrolase, encoded by HMPREF9457_RS07005 or WP_005342867.1 or HMPREF9457_RS18370.
- 2,3-bisphosphonato-D-glycerate(5-) + ATP + H+ <=> ADP + Cyclic 2,3-bisphospho-D-glycerate + phosphate in the cytosol. cyclic 2,3-diphosphoglycerate synthase, encoded by WP_005339228.1 or HMPREF9457_RS08850.
- L-arginine + Glyceraldehyde 3-phosphate <=> H+ + L-N2-(2-Carboxyethyl)arginine + phosphate in the cytosol. D-Glyceraldehyde 3-phosphate phosphatase, encoded by HMPREF9457_RS05420 or NQ560_RS00700 [WP_005331917.1].
- CO2 + H2O <=> H+ + Bicarbonate in the cytosol. Carboxylic Acid Dissociation (EC 4.2.1.1), no gene assigned. MetaNetX MNXR2856.
- Peptidylproline-(Omega=0) <=> Peptidylproline-(Omega=180) in the cytosol. Peptidylproline Cis-Trans-Isomerase (EC 5.2.1.8), encoded by WP_044912296.1. Rhea 16240; KEGG R04273.
- tRNA-Containing-N7-Methylguanine + S-Adenosyl-L-homocysteine + H+ <=> tRNA-Guanine + S-Adenosyl-L-methionine in the cytosol. S-Adenosyl-L-Methionine:tRNA Guanine N7-Methyltransferase; (EC 2.1.1.33), encoded by WP_005337642.1 or WP_005339941.1. Rhea 42711; KEGG R00600.
- 2-Hydroxymethylnaphthalene + NAD+ <=> 2-Naphthaldehyde + H+ + NADH in the cytosol. alcohol:NAD+ oxidoreductase, encoded by HMPREF9457_RS08055 or HMPREF9457_RS08640 or HMPREF9457_RS11530.
- 1-Hydroxymethylnaphthalene + NAD+ <=> 1-Naphthaldehyde + H+ + NADH in the cytosol. alcohol:NAD+ oxidoreductase, encoded by HMPREF9457_RS11530 or HMPREF9457_RS08640 or HMPREF9457_RS08055.
- Primary alcohol + NAD+ <=> Aldehyde + H+ + NADH in the cytosol. primary_alcohol:NAD+ oxidoreductase, encoded by HMPREF9457_RS08055 or HMPREF9457_RS11530 or HMPREF9457_RS08640.
- Aldehyde + H2O + O2 => R total + Hydrogen peroxide + H+ in the cytosol. Aldehyde:oxygen oxidoreductase, encoded by WP_005340252.1.
- [Acetyl-CoA carboxylase] phosphate + H2O <=> [Acetyl-CoA carboxylase] + H+ + phosphate in the cytosol. [Acetyl-CoA carboxylase] phosphate phosphohydrolase, encoded by WP_005342421.1.
- Secondary alcohol + NAD+ <=> H+ + Ketone + NADH in the cytosol. Secondary_alcohol:NAD+ oxidoreductase, encoded by HMPREF9457_RS11530 or HMPREF9457_RS08640 or HMPREF9457_RS08055.
- Methylmalonate + Hydrogen peroxide + H+ <=> 2-methyl-3-oxopropanoate + H2O + O2 in the cytosol. (S)-Methylmalonate Semialdehyde:Oxygen Oxidoreductase Valine, Leucine And Isoleucine Degradation (EC 1.2.3.1), encoded by WP_005340252.1.

Genes: WP_005338166.1, WP_005340252.1, HMPREF9457_RS07005, WP_005342867.1, HMPREF9457_RS18370, WP_005339228.1, HMPREF9457_RS08850, HMPREF9457_RS05420, NQ560_RS00700, WP_044912296.1, WP_005337642.1, WP_005339941.1, HMPREF9457_RS08055, HMPREF9457_RS08640, HMPREF9457_RS11530, WP_005342421.1